A KEGG organism pathway
Organism: Candidatus Profftella armatura (Diaphorina cf. continua) (Prokaryotes > Bacteria > Betaproteobacteria > Profftella)
Derived from the reference map by orthology, which does not show that the pathway is active here.
Only part of this genome's gene assignments is listed here.

Reactions
Glycine <=> L-Serine. 5,10-Methylenetetrahydrofolate + Glycine + H2O <=> Tetrahydrofolate + L-Serine (R00945, EC 2.1.2.1). Catalysed by glycine hydroxymethyltransferase: glyA (PADco_3040).

The pathway described above: Cyanoamino acid metabolism - Candidatus Profftella armatura (Diaphorina cf. continua)
KEGG pathway parm00460
Class: Metabolism > Metabolism of other amino acids
